One subsystem of 657316.3 (emmamglass/Bacterial_Pathogens_GENRE_Database), a genome-scale metabolic model of Megamonas hypermegale ART12/1: 26 reactions and 29 genes.
The model file names no subsystems; reactions are grouped by the subsystem or pathway that their identifiers have in BiGG, VMH, KEGG or MetaCyc, so a group may be only a fragment of its pathway.
Identifiers like loki:Lokiarch_40350 are KEGG genes, often of other species, which seem to stand in for this genome's matching genes.

- Creatinine + H2O + H+ ⇌ N-Methylhydantoin + NH3 in the cytosol. Creatinine iminohydrolase (EC 3.5.4.1, 3.5.4.21), encoded by loki:Lokiarch_40350.
- trans-4-Hydroxy-L-proline + NAD ⇌ 3-Hydroxy-L-1-pyrroline-5-carboxylate + NADH + 2 H+ in the cytosol. HPROa (EC 1.5.1.2), encoded by mhg:MHY_10420 or fpla:A4U99_07255 or tphg:FUT81_06700.
- NADP + trans-4-Hydroxy-L-proline ⇌ NADPH + 2 H+ + 3-Hydroxy-L-1-pyrroline-5-carboxylate in the cytosol. L-hydroxyproline dehydrogenase (NADP) (EC 1.5.1.2), encoded by mhg:MHY_10420 or fpla:A4U99_07255 or tphg:FUT81_06700.
- N-Acetylornithine + 2-Oxoglutarate ⇌ 2-Acetamido-5-oxopentanoate + L-Glutamate in the cytosol. 2-N-acetyl-L-ornithine:2-oxoglutarate 5-aminotransferase (EC 2.6.1.11), encoded by mhg:MHY_20740.
- Acetyl-CoA + L-Glutamate → N-Acetyl-L-glutamate + CoA + H+ in the cytosol. Amino-Acid N-Acetyltransferase (EC 2.3.1.1), encoded by mhg:MHY_11960 or mfun:GXM21_05385 or ade:Adeh_1022 or mhg:MHY_20710.
- ATP + N-Acetyl-L-glutamate ⇌ ADP + n-acetylglutamyl-phosphate in the cytosol. ACETYLGLUTKIN-RXN (EC 2.7.2.8), encoded by mfun:GXM21_01855.
- n-acetylglutamyl-phosphate + NADPH + H+ ⇌ NADP + Phosphate + 2-Acetamido-5-oxopentanoate in the cytosol. N-Acetyl-G-Glutamyl-Phosphate Reductase, Irreversible, Mitochondrial (EC 1.2.1.38), encoded by mfun:GXM21_01865.
- L-Glutamate + N-Acetylornithine ⇌ Ornithine + N-Acetyl-L-glutamate in the cytosol. 2-N-acetyl-L-ornithine:L-glutamate N-acetyltransferase (EC 2.3.1.35), encoded by mhg:MHY_20710.
- Ornithine + H+ → CO2 + Putrescine in the cytosol. Ornithine Decarboxylase (EC 4.1.1.17), encoded by mhg:MHY_19010 or nsh:GXM_10276.
- Putrescine + Acetyl-CoA → N-Acetylputrescine + CoA + H+ in the cytosol. Acetyl-Coa:Putrescine N-Acetyltransferase (EC 2.3.1.57), encoded by mhg:MHY_28720.
- Ornithine → L-Proline + NH3 in the cytosol. L-Ornithine Ammonia-Lyase (Cyclizing; L-Proline-Forming) (EC 4.3.1.12), encoded by car:cauri_1343.
- L-Proline + NADP ⇌ 1-Pyrroline-5-carboxylate + NADPH + 2 H+ in the cytosol. 1-pyrroline-5-carboxylate reductase (EC 1.5.1.2), encoded by mhg:MHY_10420 or fpla:A4U99_07255 or tphg:FUT81_06700.
- NAD + L-Proline ⇌ NADH + 2 H+ + 1-Pyrroline-5-carboxylate in the cytosol. 1-pyrroline-5-carboxylate reductase (EC 1.5.1.2), encoded by mhg:MHY_10420 or fpla:A4U99_07255 or tphg:FUT81_06700.
- Ornithine + Carbamoylphosphate → Citrulline + Phosphate + H+ in the cytosol. Carbamoyl-phosphate:L-ornithine carbamoyltransferase (EC 2.1.3.3), encoded by mhg:MHY_20750.
- (2S,4R)-2-amino-4-hydroxypentanedioate + 2-Oxoglutarate ⇌ (2R)-2-hydroxy-4-oxopentanedioate + L-Glutamate in the cytosol. L-erythro-4-Hydroxyglutamate:2-oxoglutarate aminotransferase (EC 2.6.1.1, 2.6.1.23), encoded by mfun:GXM21_09470.
- ATP + L-Glutamate ⇌ ADP + L-Glutamyl 5-phosphate in the cytosol. ATP-L-glutamate 5-phosphotransferase (EC 2.7.2.11), encoded by mhg:MHY_23230.
- L-Glutamyl 5-phosphate + NADPH + H+ → L-Glutamate5-semialdehyde + NADP + Phosphate in the cytosol. Glutamate-5-Semialdehyde Dehydrogenase, Glyoxysome (EC 1.2.1.41), encoded by mfun:GXM21_09280 or mhg:MHY_23250.
- Creatinine + H2O ⇌ Creatine in the cytosol. Creatinine amidohydrolase (EC 3.5.2.10), encoded by mhg:MHY_10890.
- Allophanate + H2O + 3 H+ → 2 CO2 + 2 NH3 in the cytosol. Urea-1-carboxylate amidohydrolase (EC 3.5.1.54), encoded by ndp:E2C04_14660.
- L-Arginine + H+ ⇌ Agmatine + CO2 in the cytosol. ARGDC (EC 4.1.1.19), encoded by mhg:MHY_16160 or mhg:MHY_18990.
- H2O + Agmatine → Urea + Putrescine in the cytosol. Agmatinase (EC 3.5.3.11), encoded by mhg:MHY_16140.
- D-Aspartate + 4-Hydroxy-2-oxoglutarate ⇌ 4-Hydroxy-L-glutamate + Oxaloacetate in the cytosol. D-Aspartate:2-oxoglutarate aminotransferase (EC 2.6.1.21), encoded by mhg:MHY_26270.
- (2S)-2-amino-5-[(3-aminopropyl)amino]pentanoate + H+ → CO2 + Spermidine in the cytosol. carboxyspermidine carboxy-lyase (spermidine-forming) (EC 4.1.1.-, 4.1.1.96), encoded by mfun:GXM21_03725.
- (2S)-2-amino-4-[(3-aminopropyl)amino]butanoate + H+ → Bis(3-aminopropyl)amine + CO2 in the cytosol. carboxynorspermidine carboxy-lyase (norspermidine-forming) (EC 4.1.1.-, 4.1.1.96), encoded by mfun:GXM21_03725.
- ATP + L-Arginine ⇌ Phosphoarginine + ADP + H+ in the cytosol. Atp:L-Arginine Nomega-Phosphotransferase (EC 2.7.3.3), encoded by nsa:Nitsa_0767.
- 4-Guanidinobutanamide + H2O → 4-Guanidinobutanoate + NH3 in the cytosol. 4-Guanidinobutanamide amidohydrolase (EC 3.5.1.4), encoded by lagg:B0E33_10030.

Genes: loki:Lokiarch_40350, mhg:MHY_10420, fpla:A4U99_07255, tphg:FUT81_06700, mhg:MHY_28720, mhg:MHY_20740, mhg:MHY_11960, mfun:GXM21_05385, ade:Adeh_1022, mhg:MHY_20710, mfun:GXM21_09280, mhg:MHY_23250, mfun:GXM21_01865, mfun:GXM21_09470, mfun:GXM21_01855, mhg:MHY_23230, mhg:MHY_10890, mhg:MHY_19010, nsh:GXM_10276, ndp:E2C04_14660, mhg:MHY_16160, mhg:MHY_18990, car:cauri_1343, mhg:MHY_26270, mhg:MHY_16140, mfun:GXM21_03725, nsa:Nitsa_0767, mhg:MHY_20750, lagg:B0E33_10030

Subsystem: Arginine and proline metabolism